Propanoate metabolism in Eisenbergiella nov ERR2221109
Subsystem of AGORA2 Eisenbergiella nov ERR2221109, a genome-scale metabolic model of Eisenbergiella nov ERR2221109, version 2.01. It holds 4 reactions and 8 genes.

- Acetoacetate + ATP + CoA → Acetoacetyl-CoA + AMP + Diphosphate in the cytosol. Acetoacetyl Coenzyme A:Acetate Coa-Transferase (EC 6.2.1.16), encoded by unknown gene and (ERR2221109.contigs.RAST.CDS.2780 or ERR2221109.contigs.RAST.CDS.3756).
- 2-Oxobutanoate + CoA → Formate + Propanoyl-CoA in the cytosol. 2-Oxobutanoate formate lyase (EC 2.3.1.54), encoded by ERR2221109.contigs.RAST.CDS.3350 or ERR2221109.contigs.RAST.CDS.3352 or ERR2221109.contigs.RAST.CDS.6713.
- phosphate + Propanoyl-CoA → CoA + Propanoyl phosphate in the cytosol. Phosphate acetyltransferase (EC 2.3.1.8), encoded by ERR2221109.contigs.RAST.CDS.1204.
- ADP + Propanoyl phosphate ⇌ ATP + Propionate in the cytosol. Propionate kinase (EC 2.7.2.1), encoded by ERR2221109.contigs.RAST.CDS.2454 or ERR2221109.contigs.RAST.CDS.1205.

Genes: ERR2221109.contigs.RAST.CDS.2780, ERR2221109.contigs.RAST.CDS.3756, ERR2221109.contigs.RAST.CDS.3350, ERR2221109.contigs.RAST.CDS.3352, ERR2221109.contigs.RAST.CDS.6713, ERR2221109.contigs.RAST.CDS.2454, ERR2221109.contigs.RAST.CDS.1205, ERR2221109.contigs.RAST.CDS.1204